One subsystem of Gut microbiome atlas model msp_1126, a genome-scale metabolic model of Prevotella corporis (metagenomic species pangenome msp_1126): 18 reactions.
The model file names no subsystems; reactions are grouped by the subsystem or pathway that their identifiers have in BiGG, VMH, KEGG or MetaCyc, so a group may be only a fragment of its pathway.

1. L-Tyrosine:tRNA(Tyr) ligase (AMP-forming), EC 6.1.1.1
   ATP + H+ + L-Tyrosine + tRNA(Tyr) => PPi + AMP + L-Tyrosyl-tRNA(Tyr)  (cytosol)

2. L-Alanine:tRNA(Ala) ligase (AMP-forming), EC 6.1.1.7
   ATP + L-Alanine + H+ + tRNA(Ala) => PPi + AMP + L-Alanyl-tRNA  (cytosol)

3. L-Arginine:tRNA(Arg) ligase (AMP-forming), EC 6.1.1.19
   ATP + L-Arginine + H+ + tRNA(Arg) => PPi + AMP + L-Arginyl-tRNA  (cytosol)

4. L-Asparagine:tRNA(Asn) ligase (AMP-forming), EC 6.1.1.22
   ATP + H+ + L-Asparagine + tRNA(Asn) => PPi + AMP + Asn-tRNA(Asn)  (cytosol)

5. L-Cysteine:tRNA(Cys) ligase (AMP-forming), EC 6.1.1.16
   ATP + H+ + L-Cysteine + tRNA(Cys) => PPi + AMP + L-Cysteinyl-tRNA(Cys)  (cytosol)

6. L-Glutamine:tRNA(Gln) ligase (AMP-forming), EC 6.1.1.18
   ATP + L-Glutamine + H+ + tRNA(Gln) => PPi + AMP + Gln-tRNA(Gln)  (cytosol)

7. Glycine:tRNA(Gly) ligase (AMP-forming), EC 6.1.1.14
   ATP + Glycine + H+ + tRNA(Gly) => PPi + AMP + Glycyl-tRNA(Gly)  (cytosol)

8. L-Histidine:tRNA(His) ligase (AMP-forming), EC 6.1.1.21
   ATP + H+ + L-Histidine + tRNA(His) => PPi + AMP + L-Histidyl-tRNA(His)  (cytosol)

9. L-Isoleucine:tRNA(Ile) ligase (AMP-forming), EC 6.1.1.5
   ATP + H+ + L-Isoleucine + tRNA(Ile) => PPi + AMP + L-Isoleucyl-tRNA(Ile)  (cytosol)

10. L-Leucine:tRNA(Leu) ligase (AMP-forming), EC 6.1.1.4
   ATP + H+ + L-Leucine + tRNA(Leu) => PPi + AMP + L-Leucyl-tRNA  (cytosol)

11. L-Methionine:tRNAMet ligase (AMP-forming), EC 6.1.1.10
   ATP + L-Methionine + H+ + tRNA(Met) => PPi + AMP + L-Methionyl-tRNA  (cytosol)

12. L-Phenylalanine:tRNA(Ala) ligase (AMP-forming), EC 6.1.1.20
   ATP + L-Phenylalanine + H+ + tRNA(Phe) => PPi + AMP + L-Phenylalanyl-tRNA(Phe)  (cytosol)

13. L-Proline:tRNA(Pro) ligase (AMP-forming), EC 6.1.1.15
   ATP + H+ + L-Proline + tRNA(Pro) => PPi + AMP + L-Prolyl-tRNA(Pro)  (cytosol)

14. L-Serine:tRNA(Ser) ligase (AMP-forming), EC 6.1.1.11
   ATP + L-Serine + tRNA(Ser) => PPi + AMP + L-Seryl-tRNA(Ser)  (cytosol)

15. L-Threonine:tRNA(Thr) ligase (AMP-forming), EC 6.1.1.3
   ATP + L-Threonine + tRNA(Thr) => PPi + AMP + L-Threonyl-tRNA(Thr)  (cytosol)

16. L-Tryptophan -tRNA(Trp) ligase (AMP-forming), EC 6.1.1.2
   ATP + L-Tryptophan + H+ + tRNA(Trp) => PPi + AMP + L-Tryptophanyl-tRNA(Trp)  (cytosol)

17. L-Valine:tRNAVal ligase (AMP-forming), EC 6.1.1.9
   ATP + H+ + L-Valine + tRNA(Val) => PPi + AMP + L-Valyl-tRNA(Val)  (cytosol)

18. L-Aspartate:tRNA(Asp) ligase (AMP-forming), EC 6.1.1.12, 6.1.1.23
   ATP + L-Aspartate + H+ + tRNA(Asp) => PPi + AMP + L-Aspartyl-tRNA(Asp)  (cytosol)

Subsystem: Aminoacyl-tRNA biosynthesis